One subsystem of 220684.0 (lanl/friendlyNets), a genome-scale metabolic model of Neobacillus drentensis: 15 reactions and 25 genes.
The model file names no subsystems; reactions are grouped by the subsystem or pathway that their identifiers have in BiGG, VMH, KEGG or MetaCyc, so a group may be only a fragment of its pathway.

- D-Tagatose 6-phosphate + ATP -> D-Tagatose 1,6-biphosphate + ADP + H+ in the cytosol. ATP:D-tagatose-6-phosphate 1-phosphotransferase (EC 2.7.1.11, 2.7.1.144, 2.7.1.56), encoded by ULT55939.1.
- D-Galactonate -> 2-Dehydro-3-deoxy-D-galactonate + H2O in the cytosol. D-Galactonate hydro-lyase (EC 4.2.1.6), encoded by ULT58303.1.
- ATP + 2-Dehydro-3-deoxy-D-galactonate -> 2-Dehydro-3-deoxy-D-galactonate 6-phosphate + ADP + H+ in the cytosol. ATP:2-dehydro-3-deoxy-galactonokinase (EC 2.7.1.178, 2.7.1.58), encoded by ULT58302.1.
- UDP-glucose <-> UDP-galactose in the cytosol. UDPglucose 4-epimerase (EC 5.1.3.2), encoded by ULT56500.1 or ULT57012.1 or ULT57653.1.
- UDP-glucose + D-Galactose 1-phosphate <-> UDP-galactose + Glucose-1-phosphate in the cytosol. UDPglucose:alpha-D-galactose-1-phosphate uridylyltransferase (EC 2.7.7.12), encoded by ULT57501.1 or ULT56312.1.
- Dulcose + Protein N-pros-phosphohistidine <-> Galactitol 1-phosphate + Protein histidine in the cytosol. Protein-N(pai)-phosphohistidine:sugar N(pai)-phosphotransferase (EC 2.7.1.69), encoded by ULT56750.1 or ULT59966.1 or ULT56749.1.
- N-Acetyl-D-galactosamine 6-phosphate + H2O <-> D-Galactosamine 6-phosphate + Acetate in the cytosol. N-Acetyl-D-galactosamine 6-phosphate amidohydrolase (EC 3.5.1.25), encoded by ULT57018.1 or ULT56553.1.
- Stachyose + H2O -> Galactose + Melitose in the cytosol. a-galactosidase (stachyose) (EC 3.2.1.22), encoded by ULT58978.1 or ULT57527.1 or ULT59618.1 or ULT56627.1 or ULT57737.1 or ULT58723.1 or ULT56115.1 or ULT56176.1.
- H2O + Melibiose <-> D-Glucose + Galactose in the cytosol. melibiose galactohydrolase (EC 3.2.1.22), encoded by ULT58978.1 or ULT57527.1 or ULT59618.1 or ULT56627.1 or ULT57737.1 or ULT58723.1 or ULT56115.1 or ULT56176.1.
- ATP + Galactose -> ADP + H+ + D-Galactose 1-phosphate in the cytosol. ATP:D-galactose 1-phosphotransferase (EC 2.7.1.6), encoded by ULT57500.1.
- D-Galactose 1-phosphate + UTP -> PPi + UDP-galactose in the cytosol. UTP:alpha-D-galactose-1-phosphate uridylyltransferase (EC 2.7.7.10), encoded by ULT57501.1 or ULT56312.1.
- Melitose + H2O -> Sucrose + Galactose in the cytosol. Raffinose galactohydrolase (EC 3.2.1.22), encoded by ULT58978.1 or ULT57527.1 or ULT59618.1 or ULT56627.1 or ULT57737.1 or ULT58723.1 or ULT56115.1 or ULT56176.1.
- Sucrose + H2O -> D-Glucose + D-Fructose in the cytosol. sucrose glucohydrolase (EC 3.2.1.10, 3.2.1.20, 3.2.1.48), encoded by ULT57581.1 or ULT55051.1.
- H2O + Melitose -> D-Fructose + Melibiose in the cytosol. Raffinose fructohydrolase (EC 3.2.1.26), encoded by ULT57748.1.
- Manninotriose + H2O -> Galactose + Melibiose in the cytosol. rxn03838 (EC 3.2.1.22), encoded by ULT58978.1 or ULT57527.1 or ULT59618.1 or ULT56627.1 or ULT57737.1 or ULT58723.1 or ULT56115.1 or ULT56176.1.

Genes: ULT55939.1, ULT58303.1, ULT56500.1, ULT57012.1, ULT57653.1, ULT58302.1, ULT57581.1, ULT55051.1, ULT56750.1, ULT59966.1, ULT56749.1, ULT58978.1, ULT57527.1, ULT59618.1, ULT56627.1, ULT57737.1, ULT58723.1, ULT56115.1, ULT56176.1, ULT57501.1, ULT56312.1, ULT57018.1, ULT56553.1, ULT57748.1, ULT57500.1

Subsystem: Galactose metabolism